Peptidoglycan biosynthesis in Methanobacterium sp. (strain SWAN-1)
Subsystem of Path2Models BMID000000141460, a genome-scale metabolic model of Methanobacterium sp. (strain SWAN-1). It holds 6 reactions and 10 genes.
The model assigns no subsystems; reactions are grouped by the KEGG pathway of their KEGG reaction, so a group may be only a fragment of its pathway. Arrows are two-way because the pipeline did not curate directions.

reaction | equation | compartment | EC | gene rule | PMID
UDP-N-acetylmuramoyl-L-alanyl-D-glutamate:(L)-meso-2,6-diaminoheptanedioate gamma-ligase (ADP-forming) | H(+) + UDP-N-acetylmuramoyl-L-alanyl-D-gamma-glutamyl-meso-2,6-diaminoheptanedioate(4-) + ADP + phosphate <=> ATP + meso-2,6-diaminopimelic acid dizwitterion + UDP-N-acetylmuramoyl-L-alanyl-D-glutamate(4-) | intracellular | 6.3.2.13 | pmurE [MSWAN_0430] | -
UDP-N-acetylmuramoyl-L-alanine:D-glutamate ligase(ADP-forming) | H(+) + ADP + phosphate + UDP-N-acetylmuramoyl-L-alanyl-D-glutamate(4-) <=> UDP-N-acetylmuramoyl-L-alaninate(3-) + ATP + D-glutamate | intracellular | 6.3.2.9 | pmurD2 [MSWAN_0381] or pmurD1 [MSWAN_0429] or MetaCyc_GHW8_389_MONOMER or MetaCyc_GHW8_436_MONOMER or MetaCyc_GHW8_437_MONOMER | -
UDP-N-acetylmuramate:L-alanine ligase (ADP-forming) | H(+) + UDP-N-acetylmuramoyl-L-alaninate(3-) + ADP + phosphate <=> ATP + L-alanine zwitterion + UDP-N-acetyl-alpha-D-muramate | intracellular | 6.3.2.8 | pmurC [MSWAN_0428] | -
UDP-N-acetyl-D-glucosamine:N-acetyl-alpha-D-muramyl(oyl-L-Ala-gamma-D-Glu-L-Lys-D-Ala-D-Ala)-diphosphoundecaprenol 4-beta-N-acetylglucosaminlytransferase | H(+) + undecaprenyldiphosphonato-N-acetyl-(N-acetylglucosaminyl)muramoyl-L-alanyl-gamma-D-glutamyl-L-lysyl-D-alanyl-D-alanine + UDP <=> undecaprenyldiphosphonato-N-acetylmuramoyl-L-alanyl-D-gamma-glutamyl-L-lysyl-D-alanyl-D-alanine + UDP-N-acetyl-alpha-D-glucosamine(2-) | intracellular | 2.4.1.227 | MSWAN_RS02930 [MSWAN_0585] | -
UDPMurAc(oyl-L-Ala-D-gamma-Glu-L-Lys-D-Ala-D-Ala):undecaprenyl-phosphate phospho-N-acetylmuramoyl-pentapeptide-transferase | undecaprenyldiphosphonato-N-acetylmuramoyl-L-alanyl-D-gamma-glutamyl-L-lysyl-D-alanyl-D-alanine + UMP(2-) <=> UDP-N-acetyl-alpha-D-muramoyl-L-alanyl-gamma-D-glutamyl-L-lysyl-D-alanyl-D-alanine + ditrans,octacis-undecaprenyl phosphate | intracellular | 2.7.8.13 | mraY [MSWAN_0431] | -
UDP-N-acetylmuramoyl-L-alanyl-gamma-D-glutamyl-meso-2,6-diaminopimeloyl-D-alanyl-D-alanine:undecaprenyl-phosphate phospho-N-acetylmuramoyl-pentapeptide-transferase | UDP-N-acetylmuramoyl-L-alanyl-D-glutamyl-6-carboxy-L-lysyl-D-alanyl-D-alanine + ditrans,octacis-undecaprenyl phosphate <=> N-acetylmuramoyl-L-alanyl-D-glutamyl-meso-2,6-diaminopimelyl-D-alanyl-D-alanine-diphosphoundecaprenol + UMP(2-) | intracellular | 2.7.8.13 | MetaCyc_GHW8_439_MONOMER | -